Biosynthesis of siderophore group nonribosomal peptides in Treponema succinifaciens (strain ATCC 33096 / DSM 2489 / 6091)
Subsystem of Path2Models BMID000000141565, a genome-scale metabolic model of Treponema succinifaciens (strain ATCC 33096 / DSM 2489 / 6091). It holds 1 reaction.
The model assigns no subsystems; reactions are grouped by the KEGG pathway of their KEGG reaction, so a group may be only a fragment of its pathway. Arrows are two-way because the pipeline did not curate directions.

1. chorismate hydroxymutase, EC 5.4.4.2, 5.4.99.6
   chorismate(2-) <=> isochorismate(2-)  (intracellular)
   KEGG R01717